A KEGG organism pathway
Organism: Rickettsia monacensis (Prokaryotes > Bacteria > Alphaproteobacteria > Rickettsia)
Projected from a reference pathway through KEGG orthologs, so not all of it need apply to this organism.

## Reaction sequence 1
1. Acetyl-[acyl-carrier protein] + Malonyl-[acyl-carrier protein] => Acetoacetyl-[acp]. Acetyl-[acyl-carrier protein] + Malonyl-[acyl-carrier protein] <=> Acetoacetyl-[acp] + CO2 + Acyl-carrier protein (R04355, EC 2.3.1.179). Catalysed by 3-oxoacyl-[acyl-carrier-protein] synthase II: fabF (RMONA_00590).
2. Acetoacetyl-[acp] => (3R)-3-Hydroxybutanoyl-[acyl-carrier protein]. (3R)-3-Hydroxybutanoyl-[acyl-carrier protein] + NADP+ <=> Acetoacetyl-[acp] + NADPH + H+ (R04533, EC 1.1.1.100). Catalysed by 3-oxoacyl-[acyl-carrier protein] reductase: fabG (RMONA_00600).
3. (3R)-3-Hydroxybutanoyl-[acyl-carrier protein] => But-2-enoyl-[acyl-carrier protein]. (3R)-3-Hydroxybutanoyl-[acyl-carrier protein] <=> But-2-enoyl-[acyl-carrier protein] + H2O (R04428, EC 4.2.1.59). Catalysed by 3-hydroxyacyl-[acyl-carrier-protein] dehydratase: fabZ (RMONA_02210).
4. But-2-enoyl-[acyl-carrier protein] => Butyryl-[acp]. Butyryl-[acp] + NAD+ <=> But-2-enoyl-[acyl-carrier protein] + NADH + H+ (R04429, EC 1.3.1.9). Catalysed by enoyl-[acyl-carrier protein] reductase I: fabI (RMONA_05365). Alternatively: Butyryl-[acp] + NADP+ <=> But-2-enoyl-[acyl-carrier protein] + NADPH + H+ (R04430, EC 1.3.1.10). Catalysed by enoyl-[acyl-carrier protein] reductase I: fabI.
5. Butyryl-[acp] + Malonyl-[acyl-carrier protein] => 3-Oxohexanoyl-[acp]. Butyryl-[acp] + Malonyl-[acyl-carrier protein] <=> 3-Oxohexanoyl-[acp] + CO2 + Acyl-carrier protein (R04952, EC 2.3.1.179). Catalysed by 3-oxoacyl-[acyl-carrier-protein] synthase II: fabF.
6. 3-Oxohexanoyl-[acp] => (3R)-3-Hydroxyhexanoyl-[acyl-carrier protein]. (3R)-3-Hydroxyhexanoyl-[acyl-carrier protein] + NADP+ <=> 3-Oxohexanoyl-[acp] + NADPH + H+ (R04953, EC 1.1.1.100). Catalysed by 3-oxoacyl-[acyl-carrier protein] reductase: fabG.
7. (3R)-3-Hydroxyhexanoyl-[acyl-carrier protein] => trans-Hex-2-enoyl-[acp]. (3R)-3-Hydroxyhexanoyl-[acyl-carrier protein] <=> trans-Hex-2-enoyl-[acp] + H2O (R04954, EC 4.2.1.59). Catalysed by 3-hydroxyacyl-[acyl-carrier-protein] dehydratase: fabZ.
8. trans-Hex-2-enoyl-[acp] => Hexanoyl-[acp]. Hexanoyl-[acp] + NAD+ <=> trans-Hex-2-enoyl-[acp] + NADH + H+ (R04955, EC 1.3.1.9). Catalysed by enoyl-[acyl-carrier protein] reductase I: fabI. Alternatively: Hexanoyl-[acp] + NADP+ <=> trans-Hex-2-enoyl-[acp] + NADPH + H+ (R04956, EC 1.3.1.10). Catalysed by enoyl-[acyl-carrier protein] reductase I: fabI.
9. Hexanoyl-[acp] + Malonyl-[acyl-carrier protein] => 3-Oxooctanoyl-[acp]. Hexanoyl-[acp] + Malonyl-[acyl-carrier protein] <=> 3-Oxooctanoyl-[acp] + CO2 + Acyl-carrier protein (R04957, EC 2.3.1.179). Catalysed by 3-oxoacyl-[acyl-carrier-protein] synthase II: fabF.
10. 3-Oxooctanoyl-[acp] => (3R)-3-Hydroxyoctanoyl-[acyl-carrier protein]. (3R)-3-Hydroxyoctanoyl-[acyl-carrier protein] + NADP+ <=> 3-Oxooctanoyl-[acp] + NADPH + H+ (R04536, EC 1.1.1.100). Catalysed by 3-oxoacyl-[acyl-carrier protein] reductase: fabG.
11. (3R)-3-Hydroxyoctanoyl-[acyl-carrier protein] => trans-Oct-2-enoyl-[acp]. (3R)-3-Hydroxyoctanoyl-[acyl-carrier protein] <=> trans-Oct-2-enoyl-[acp] + H2O (R04537, EC 4.2.1.59). Catalysed by 3-hydroxyacyl-[acyl-carrier-protein] dehydratase: fabZ.
12. trans-Oct-2-enoyl-[acp] => Octanoyl-[acp]. Octanoyl-[acp] + NAD+ <=> trans-Oct-2-enoyl-[acp] + NADH + H+ (R04958, EC 1.3.1.9). Catalysed by enoyl-[acyl-carrier protein] reductase I: fabI. Alternatively: Octanoyl-[acp] + NADP+ <=> trans-Oct-2-enoyl-[acp] + NADPH + H+ (R04959, EC 1.3.1.10). Catalysed by enoyl-[acyl-carrier protein] reductase I: fabI.
13. Octanoyl-[acp] + Malonyl-[acyl-carrier protein] => 3-Oxodecanoyl-[acp]. Octanoyl-[acp] + Malonyl-[acyl-carrier protein] <=> 3-Oxodecanoyl-[acp] + CO2 + Acyl-carrier protein (R04960, EC 2.3.1.179). Catalysed by 3-oxoacyl-[acyl-carrier-protein] synthase II: fabF.
14. 3-Oxodecanoyl-[acp] => (3R)-3-Hydroxydecanoyl-[acyl-carrier protein]. (3R)-3-Hydroxydecanoyl-[acyl-carrier protein] + NADP+ <=> 3-Oxodecanoyl-[acp] + NADPH (R04534, EC 1.1.1.100). Catalysed by 3-oxoacyl-[acyl-carrier protein] reductase: fabG.
15. (3R)-3-Hydroxydecanoyl-[acyl-carrier protein] => trans-Dec-2-enoyl-[acp]. (3R)-3-Hydroxydecanoyl-[acyl-carrier protein] <=> trans-Dec-2-enoyl-[acp] + H2O (R04535, EC 4.2.1.59). Catalysed by 3-hydroxyacyl-[acyl-carrier-protein] dehydratase: fabZ.
16. trans-Dec-2-enoyl-[acp] => Decanoyl-[acp]. Decanoyl-[acp] + NAD+ <=> trans-Dec-2-enoyl-[acp] + NADH + H+ (R04961, EC 1.3.1.9). Catalysed by enoyl-[acyl-carrier protein] reductase I: fabI. Alternatively: Decanoyl-[acp] + NADP+ <=> trans-Dec-2-enoyl-[acp] + NADPH + H+ (R04962, EC 1.3.1.10). Catalysed by enoyl-[acyl-carrier protein] reductase I: fabI.
17. Decanoyl-[acp] + Malonyl-[acyl-carrier protein] => 3-Oxododecanoyl-[acp]. Decanoyl-[acp] + Malonyl-[acyl-carrier protein] <=> 3-Oxododecanoyl-[acp] + CO2 + Acyl-carrier protein (R04963, EC 2.3.1.179). Catalysed by 3-oxoacyl-[acyl-carrier-protein] synthase II: fabF.
18. 3-Oxododecanoyl-[acp] => (3R)-3-Hydroxydodecanoyl-[acyl-carrier protein]. (3R)-3-Hydroxydodecanoyl-[acyl-carrier protein] + NADP+ <=> 3-Oxododecanoyl-[acp] + NADPH + H+ (R04964, EC 1.1.1.100). Catalysed by 3-oxoacyl-[acyl-carrier protein] reductase: fabG.
19. (3R)-3-Hydroxydodecanoyl-[acyl-carrier protein] => trans-Dodec-2-enoyl-[acp]. (3R)-3-Hydroxydodecanoyl-[acyl-carrier protein] <=> trans-Dodec-2-enoyl-[acp] + H2O (R04965, EC 4.2.1.59). Catalysed by 3-hydroxyacyl-[acyl-carrier-protein] dehydratase: fabZ.
20. trans-Dodec-2-enoyl-[acp] => Dodecanoyl-[acyl-carrier protein]. Dodecanoyl-[acyl-carrier protein] + NAD+ <=> trans-Dodec-2-enoyl-[acp] + NADH + H+ (R04724, EC 1.3.1.9). Catalysed by enoyl-[acyl-carrier protein] reductase I: fabI. Alternatively: Dodecanoyl-[acyl-carrier protein] + NADP+ <=> trans-Dodec-2-enoyl-[acp] + NADPH + H+ (R04725, EC 1.3.1.10). Catalysed by enoyl-[acyl-carrier protein] reductase I: fabI.
21. Dodecanoyl-[acyl-carrier protein] + Malonyl-[acyl-carrier protein] => 3-Oxotetradecanoyl-[acp]. Dodecanoyl-[acyl-carrier protein] + Malonyl-[acyl-carrier protein] <=> 3-Oxotetradecanoyl-[acp] + CO2 + Acyl-carrier protein (R04726, EC 2.3.1.179). Catalysed by 3-oxoacyl-[acyl-carrier-protein] synthase II: fabF.
22. 3-Oxotetradecanoyl-[acp] => (3R)-3-Hydroxytetradecanoyl-[acyl-carrier protein]. (3R)-3-Hydroxytetradecanoyl-[acyl-carrier protein] + NADP+ <=> 3-Oxotetradecanoyl-[acp] + NADPH + H+ (R04566, EC 1.1.1.100). Catalysed by 3-oxoacyl-[acyl-carrier protein] reductase: fabG.
23. (3R)-3-Hydroxytetradecanoyl-[acyl-carrier protein] => trans-Tetradec-2-enoyl-[acp]. (3R)-3-Hydroxytetradecanoyl-[acyl-carrier protein] <=> trans-Tetradec-2-enoyl-[acp] + H2O (R04568, EC 4.2.1.59). Catalysed by 3-hydroxyacyl-[acyl-carrier-protein] dehydratase: fabZ.
24. trans-Tetradec-2-enoyl-[acp] => Tetradecanoyl-[acp]. Tetradecanoyl-[acp] + NAD+ <=> trans-Tetradec-2-enoyl-[acp] + NADH + H+ (R04966, EC 1.3.1.9). Catalysed by enoyl-[acyl-carrier protein] reductase I: fabI. Alternatively: Tetradecanoyl-[acp] + NADP+ <=> trans-Tetradec-2-enoyl-[acp] + NADPH + H+ (R04967, EC 1.3.1.10). Catalysed by enoyl-[acyl-carrier protein] reductase I: fabI.
25. Tetradecanoyl-[acp] + Malonyl-[acyl-carrier protein] => 3-Oxohexadecanoyl-[acp]. Tetradecanoyl-[acp] + Malonyl-[acyl-carrier protein] <=> 3-Oxohexadecanoyl-[acp] + CO2 + Acyl-carrier protein (R04968, EC 2.3.1.179). Catalysed by 3-oxoacyl-[acyl-carrier-protein] synthase II: fabF.
26. 3-Oxohexadecanoyl-[acp] => (3R)-3-Hydroxypalmitoyl-[acyl-carrier protein]. (3R)-3-Hydroxypalmitoyl-[acyl-carrier protein] + NADP+ <=> 3-Oxohexadecanoyl-[acp] + NADPH + H+ (R04543, EC 1.1.1.100). Catalysed by 3-oxoacyl-[acyl-carrier protein] reductase: fabG.
27. (3R)-3-Hydroxypalmitoyl-[acyl-carrier protein] => trans-Hexadec-2-enoyl-[acp]. (3R)-3-Hydroxypalmitoyl-[acyl-carrier protein] <=> trans-Hexadec-2-enoyl-[acp] + H2O (R04544, EC 4.2.1.59). Catalysed by 3-hydroxyacyl-[acyl-carrier-protein] dehydratase: fabZ.
28. trans-Hexadec-2-enoyl-[acp] => Hexadecanoyl-[acp]. Hexadecanoyl-[acp] + NAD+ <=> trans-Hexadec-2-enoyl-[acp] + NADH + H+ (R04969, EC 1.3.1.9). Catalysed by enoyl-[acyl-carrier protein] reductase I: fabI. Alternatively: Hexadecanoyl-[acp] + NADP+ <=> trans-Hexadec-2-enoyl-[acp] + NADPH + H+ (R04970, EC 1.3.1.10). Catalysed by enoyl-[acyl-carrier protein] reductase I: fabI.

## Reaction sequence 2 (genes listed for only part of it)
1. Acetyl-CoA => Malonyl-CoA. Reaction R00742. No gene is listed for this step.
2. Malonyl-CoA => Malonyl-[acyl-carrier protein]. Malonyl-CoA + Acyl-carrier protein <=> CoA + Malonyl-[acyl-carrier protein] (R01626, EC 2.3.1.39). Catalysed by [acyl-carrier-protein] S-malonyltransferase: fabD (RMONA_03310).
3. From the substrate of step 1: Acetyl-CoA => Acetyl-[acyl-carrier protein]. Reaction R01624. No gene is listed for this step.
4. Acetyl-[acyl-carrier protein] + Malonyl-[acyl-carrier protein] => Acetoacetyl-[acp]. Reaction R04355 (fabF), as in step 1 of reaction sequence 1.
* Alternative to steps 3-4: Acetyl-CoA + Malonyl-[acyl-carrier protein] => Acetoacetyl-[acp]. Acetyl-CoA + Malonyl-[acyl-carrier protein] <=> Acetoacetyl-[acp] + CoA + CO2 (R10707, EC 2.3.1.180). Catalysed by 3-oxoacyl-[acyl-carrier-protein] synthase III: fabH (RMONA_00515).

## Further reactions
* 3-Oxohexanoyl-CoA <=> Butanoyl-CoA + Acetyl-CoA. Acetyl-CoA + Butanoyl-CoA <=> CoA + 3-Oxohexanoyl-CoA (R01177, EC 2.3.1.9). Catalysed by acetyl-CoA C-acetyltransferase: phbA (RMONA_03085).
* Acetoacetyl-CoA <=> Acetyl-CoA. 2 Acetyl-CoA <=> CoA + Acetoacetyl-CoA (R00238, EC 2.3.1.9). Catalysed by acetyl-CoA C-acetyltransferase: phbA.
* Hexadecanoyl-[acp] => 3-Oxostearoyl-[acp]. Hexadecanoyl-[acp] + Malonyl-[acyl-carrier protein] <=> 3-Oxostearoyl-[acp] + Acyl-carrier protein + CO2 (R07762, EC 2.3.1.179). Catalysed by 3-oxoacyl-[acyl-carrier-protein] synthase II: fabF.
* 3-Oxostearoyl-[acp] => (3R)-3-Hydroxyoctadecanoyl-[acyl-carrier protein]. 3-Oxostearoyl-[acp] + NADPH + H+ <=> (3R)-3-Hydroxyoctadecanoyl-[acyl-carrier protein] + NADP+ (R07763, EC 1.1.1.100). Catalysed by 3-oxoacyl-[acyl-carrier protein] reductase: fabG.
* (3R)-3-Hydroxyoctadecanoyl-[acyl-carrier protein] => (2E)-Octadecenoyl-[acp]. (3R)-3-Hydroxyoctadecanoyl-[acyl-carrier protein] <=> (2E)-Octadecenoyl-[acp] + H2O (R07764, EC 2.3.1.-, 4.2.1.-). Catalysed by 3-hydroxyacyl-[acyl-carrier-protein] dehydratase: fabZ.
* (2E)-Octadecenoyl-[acp] => Octadecanoyl-[acyl-carrier protein]. (2E)-Octadecenoyl-[acp] + NADH + H+ <=> Octadecanoyl-[acyl-carrier protein] + NAD+ (R07765, EC 1.3.1.9). Catalysed by enoyl-[acyl-carrier protein] reductase I: fabI.
* Links Stearoyl-CoA and Oleoyl-CoA. Stearoyl-CoA + 2 Ferrocytochrome b5 + Oxygen + 2 H+ <=> Oleoyl-CoA + 2 Ferricytochrome b5 + 2 H2O (R02222, EC 1.14.19.1). Catalysed by stearoyl-CoA desaturase (Delta-9 desaturase): RMONA_02115.

The pathway described above: Fatty acid metabolism - Rickettsia monacensis
KEGG pathway rmc01212
Class: Pathway map

## Modules complete in this genome
* Fatty acid biosynthesis, elongation (M00083)
